AGORA2 Staphylococcus aureus M1224: Starch and sucrose metabolism
Organism: Staphylococcus aureus M1224
5 reactions and 3 genes.

- H2O + Sucrose 6-phosphate -> D-Fructose + D-Glucose 6-phosphate in the cytosol. beta-fructofuranosidase (EC 3.2.1.26), no gene assigned.
- H2O + Maltose -> 2 D-glucose in the cytosol. Alpha-Glucosidase (EC 3.2.1.20), encoded by WWC_RS11195.
- H2O + Maltose 6-phosphate -> D-Glucose 6-phosphate + D-glucose in the cytosol. maltose-6-phosphate hydrolase (EC 3.2.1.122), no gene assigned.
- Acetyl-CoA + Maltose <-> Acetyl-maltose + CoA in the cytosol. maltose O-acetyltransferase (EC 2.3.1.79), encoded by WWC_RS16600.
- H2O + alpha,alpha-Trehalose 6-phosphate -> D-Glucose 6-phosphate + D-glucose in the cytosol. trehalose-6-phosphate hydrolase (EC 3.2.1.93), encoded by WWC_RS06010.

Genes: WWC_RS11195, WWC_RS16600, WWC_RS06010